Cell Envelope Biosynthesis, LPS Biosynthesis in Pseudomonas putida KT2440
Subsystem of m9-EX_glc_e:7.44Context_Model (extrevaro/e-merlin), a genome-scale metabolic model of Pseudomonas putida KT2440. It holds 12 reactions and 7 genes.
The model file names no subsystems; reactions are grouped by the subsystem or pathway that their identifiers have in BiGG, VMH, KEGG or MetaCyc, so a group may be only a fragment of its pathway.

1. Glucosyltransferase  LPS core synthesis   glycosyl  1  4  galactosyl  1 3Hep1  heptosyl  1 3  heptosyl  1 5  kdo2 lipidA
   Galactosyl heptosyl heptosyl kdo2 lipidA + UDPglucose -> Glucosyl 1 4 galactosyl 1 3 heptosyl 1 3 heptosyl 1 5 kdo2 lipidA + H+ + UDP C9H11N2O12P2  (cytosol)
   Genes: PP_4943

2. LPS heptose kinase I  P putida LPS core synthesis
   ATP C10H12N5O13P3 + Heptosyl heptosyl kdo2 lipidA from pseudomonas -> ADP C10H12N5O10P2 + H+ + Heptosyl 1 3 phospho 4 heptosyl 1 5 kdo2 lipidA  (cytosol)
   Genes: PP_0344

3. LPS heptose kinase II  Pputida LPS core synthesis
   ATP C10H12N5O13P3 + Heptosyl 1 3 phospho 4 heptosyl 1 5 kdo2 lipidA -> ADP C10H12N5O10P2 + H+ + Heptosyl 1 3 biphospho 2 4 heptosyl 1 5 kdo2 lipidA  (cytosol)
   Genes: PP_0345 or PP_0346

4. Phosphoethanolamine transferase  c C161
   Heptosyl 1 3 biphospho 2 4 heptosyl 1 5 kdo2 lipidA + Phosphatidylethanolamine (dihexadec-9enoyl, n-C16:1) -> 1,2-Diacyl-sn-glycerol (dihexadec-9-enoyl, n-C16:1) + Heptosyl 1 3 ethanolaminephosphate 2 phospho 4 heptosyl 1 5 kdo2 lipidA  (cytosol)

5. LPS heptose kinase III  Pputida LPS core synthesis
   ATP C10H12N5O13P3 + Heptosyl 1 3 ethanolaminephosphate 2 phospho 4 heptosyl 1 5 kdo2 lipidA -> ADP C10H12N5O10P2 + H+ + Phospho 6 heptosyl 1 3 ethanolaminephosphate 2 phospho 4 heptosyl 1 5 kdo2 lipidA  (cytosol)
   Genes: PP_0345 or PP_0346

6. LPS heptose carbamoyltransferase  LPS core P putida synthesis
   Carbamoyl phosphate + Phospho 6 heptosyl 1 3 ethanolaminephosphate 2 phospho 4 heptosyl 1 5 kdo2 lipidA -> H+ + Carbamyl 7 phospho 6 heptosyl 1 3 ethanolaminephosphate 2 phospho 4 heptosyl 1 5 kdo2 lipidA + Phosphate  (cytosol)
   Genes: PP_4944

7. Galactosyltransferase  LPS core synthesis   galactosyl  1 3Hep1  heptosyl  1 3  heptosyl  1 5  kdo2 lipidA
   Carbamyl 7 phospho 6 heptosyl 1 3 ethanolaminephosphate 2 phospho 4 heptosyl 1 5 kdo2 lipidA + UDPgalactose -> Galactosyl 1 3 LPS inner core kt + H+ + UDP C9H11N2O12P2  (cytosol)
   Genes: PP_0343

8. Glucosyltransferase  LPS core synthesis   glycosyl  1  4  galactosyl  1 3Hep1  heptosyl  1 3  heptosyl  1 5  kdo2 lipidA
   Galactosyl 1 3 LPS inner core kt + UDPglucose -> Glucosyl 1 4 galactosyl 1 3 LPS iner core kt + H+ + UDP C9H11N2O12P2  (cytosol)
   Genes: PP_4943

9. LPS alanyltransferase  LPS core Pputida synthesis
   L-Alanyl-tRNA(Ala) + Glucosyl 1 4 galactosyl 1 3 LPS iner core kt -> Glucosyl 1 4 alanyl 2 galactosyl 1 3Hep1 heptosyl 1 3 heptosyl 1 5 kdo2 lipidA + TRNA(Ala)  (cytosol)

10. Glycosyltransferase III  LPS core synthesis   glucosyl  1  3 glucosyl  1  4  alanyl   2  galactosyl  1 3Hep1  heptosyl  1 3  heptosyl  1 5  kdo2 lipidA
   Glucosyl 1 4 alanyl 2 galactosyl 1 3Hep1 heptosyl 1 3 heptosyl 1 5 kdo2 lipidA + UDPglucose -> Glucosyl 1 3 glucosyl 1 4 alanyl 2 galactosyl 1 3Hep1 heptosyl 1 3 heptosyl 1 5 kdo2 lipidA + H+ + UDP C9H11N2O12P2  (cytosol)

11. Glycosyltransferase IV  LPS core synthesis   glucosyl  1  6  glucosyl  1  3 glucosyl  1  4  alanyl   2  galactosyl  1 3Hep1  heptosyl  1 3  heptosyl  1 5  kdo2 lipidA
   Glucosyl 1 3 glucosyl 1 4 alanyl 2 galactosyl 1 3Hep1 heptosyl 1 3 heptosyl 1 5 kdo2 lipidA + UDPglucose -> H+ + Lipopolysaccharide core Pputida + UDP C9H11N2O12P2  (cytosol)

12. Core oligosaccharide lipid A transport via ABC system  periplasm
   ATP C10H12N5O13P3 [cytosol] + H2O [cytosol] + Lipopolysaccharide core Pputida [cytosol] -> ADP C10H12N5O10P2 [cytosol] + H+ [cytosol] + Lipopolysaccharide core Pputida [periplasm] + Phosphate [cytosol]
   Genes: PP_4935

Genes: PP_4943, PP_4944, PP_0344, PP_0345, PP_0346, PP_0343, PP_4935